One subsystem of AGORA2 Acinetobacter baumannii 6014059, a genome-scale metabolic model of Acinetobacter baumannii 6014059, version 2.01: 10 reactions and 9 genes.

- 5-amino-1-(5-phospho-D-ribosyl)imidazole + Water => 4-Amino-5-hydroxymethyl-2-methylpyrimidine + glycolaldehyde + 0.5 O2 + hydrogenphosphate in the cytosol. 4-amino-5-hydroxymethyl-2-methylpyrimidine synthetase, encoded by Acinetobacter_baumannii_6014059__.RAST.CDS.2332.
- 4-Amino-5-hydroxymethyl-2-methylpyrimidine + ATP => 4-Amino-2-methyl-5-phosphomethylpyrimidine + ADP + proton in the cytosol. hydroxymethylpyrimidine kinase (ATP) (EC 2.7.1.49), encoded by Acinetobacter_baumannii_6014059__.RAST.CDS.234.
- 4-Amino-2-methyl-5-phosphomethylpyrimidine + ATP => 2-Methyl-4-amino-5-hydroxymethylpyrimidine diphosphate + ADP in the cytosol. phosphomethylpyrimidine kinase (EC 2.7.4.7), encoded by Acinetobacter_baumannii_6014059__.RAST.CDS.234.
- 2-Methyl-4-amino-5-hydroxymethylpyrimidine diphosphate + 4-Methyl-5-(2-phosphoethyl)-thiazole + proton => Diphosphate + Thiamin monophosphate in the cytosol. thiamine-phosphate diphosphorylase (EC 2.5.1.3), encoded by Acinetobacter_baumannii_6014059__.RAST.CDS.2206.
- ATP + Thiamin monophosphate => ADP + Thiamine diphosphate in the cytosol. thiamine-phosphate kinase (EC 2.7.4.16), encoded by Acinetobacter_baumannii_6014059__.RAST.CDS.882.
- 5-amino-1-(5-phospho-D-ribosyl)imidazole + Water + Nicotinamide adenine dinucleotide => 4-Amino-2-methyl-5-phosphomethylpyrimidine + 2 Formate + 3 proton + Nicotinamide adenine dinucleotide - reduced in the cytosol. 4-amino-2-methyl-5-phosphomethylpyrimidine synthetase, no gene assigned.
- Glycine + O2 => Hydrogen peroxide + Iminoglycine in the cytosol. Glycine oxidase (EC 1.4.3.19), encoded by Acinetobacter_baumannii_6014059__.RAST.CDS.1674.
- Glycine + Water + O2 => glyoxylate + Hydrogen peroxide + Ammonium in the cytosol. Glycine oxidase (EC 1.4.3.19, 1.4.3.3), encoded by Acinetobacter_baumannii_6014059__.RAST.CDS.1674.
- 4-Methyl-5-(2-hydroxyethyl)-thiazole + ATP => 4-Methyl-5-(2-phosphoethyl)-thiazole + ADP + proton in the cytosol. hydroxyethylthiazole kinase (EC 2.7.1.50), encoded by Acinetobacter_baumannii_6014059__.RAST.CDS.2758.
- ATP + L-cysteine + 1-deoxy-D-xylulose 5-phosphate + L-tyrosine => 4-Hydroxy-benzyl alcohol + 4-Methyl-5-(2-phosphoethyl)-thiazole + L-alanine + AMP + Carbon dioxide + Water + proton + Diphosphate in the cytosol. thiazole phosphate synthesis, encoded by unknown gene and Acinetobacter_baumannii_6014059__.RAST.CDS.3753 and unknown genes and Acinetobacter_baumannii_6014059__.RAST.CDS.2541 and Acinetobacter_baumannii_6014059__.RAST.CDS.2540.

Subsystem: Thiamine metabolism